target_model_Cluster14_nrps (kaist-sbml/gem): Alternate Carbon Metabolism
Organism: an organism or community that the file does not name
85 reactions and 135 genes.

- H+ + NADPH + 5-Dehydro-D-gluconate <-> NADP+ + D-Gluconate in the cytoplasm. 5-dehydro-D-gluconate reductase (EC 1.1.1, 1.1.1.69), encoded by XNR_RS04960 or XNR_RS04475 or XNR_RS27235 or XNR_RS24800 or XNR_RS04485.
- D-Gluconate + ATP -> 6-Phospho-D-gluconate + H+ + ADP in the cytoplasm. gluconokinase (EC 2.7.1.12), encoded by XNR_RS25505.
- H2O + Salicin 6-phosphate -> D-Glucose 6-phosphate + 2-(Hydroxymethyl)phenol in the cytoplasm. 6-phospho-beta-glucosidase (EC 3.2.1.86), encoded by XNR_RS21780 or XNR_RS21225.
- D-Glucose 1-phosphate <-> D-Glucose 6-phosphate in the cytoplasm. phosphoglucomutase (EC 5.4.2.2, 5.4.2.5, 5.4.2.8), encoded by XNR_RS27690.
- D-Glucose 6-phosphate + UDPglucose -> H+ + UDP + alpha,alpha'-Trehalose 6-phosphate in the cytoplasm. alpha,alpha-trehalose-phosphate synthase (UDP-forming) (EC 2.4.1.15), encoded by XNR_RS11905.
- H2O + alpha,alpha'-Trehalose 6-phosphate -> Phosphate + Trehalose in the cytoplasm. trehalose-phosphatase (EC 3.1.3.12), encoded by XNR_RS11910.
- Trehalose <-> Maltose in the cytoplasm. maltose trehalose isomerase (EC 5.4.99.16), encoded by XNR_RS05105 or XNR_RS23015 or XNR_RS06910.
- Maltose + Maltotriose -> Maltotetraose + D-Glucose in the cytoplasm. Amylomaltase (maltotriose) (EC 2.4.1.25), encoded by XNR_RS21260.
- Acetyl-CoA + D-Glucose <-> CoA + 6-Acetyl-D-glucose in the cytoplasm. D-glucose O-acetyltransferase (EC 2.3.1.79), encoded by XNR_RS28660.
- D-Glucose <-> D-Fructose in the cytoplasm. xylose isomerase (EC 5.3.1.5), encoded by XNR_RS00950.
- ATP + D-Fructose -> D-Fructose 6-phosphate + H+ + ADP in the cytoplasm. hexokinase (D-fructose:ATP) (EC 2.7.1.1, 2.7.1.4), encoded by XNR_RS03080.
- D-Mannose 6-phosphate <-> D-Fructose 6-phosphate in the cytoplasm. mannose-6-phosphate isomerase (EC 5.3.1.8), encoded by XNR_RS09465.
- Maltose + Maltotetraose -> Maltopentaose + D-Glucose in the cytoplasm. Amylomaltase (maltotetraose) (EC 2.4.1.25), encoded by XNR_RS21260.
- Maltopentaose + Maltose -> Maltohexaose + D-Glucose in the cytoplasm. Amylomaltase (maltopentaose) (EC 2.4.1.25), encoded by XNR_RS21260.
- Maltose + Maltohexaose -> Maltoheptaose + D-Glucose in the cytoplasm. Amylomaltase (maltohexaose) (EC 2.4.1.25), encoded by XNR_RS21260.
- Maltoheptaose + H2O -> D-Glucose + Maltohexaose in the cytoplasm. Maltodextrin glucosidase (maltoheptaose) (EC 3.2.1.20), encoded by XNR_RS27010 or XNR_RS05105 or XNR_RS23015 or XNR_RS06910.
- Maltohexaose + H2O -> Maltopentaose + D-Glucose in the cytoplasm. Maltodextrin glucosidase (maltohexaose) (EC 3.2.1.20), encoded by XNR_RS27010 or XNR_RS05105 or XNR_RS23015 or XNR_RS06910.
- Maltopentaose + H2O -> Maltotetraose + D-Glucose in the cytoplasm. Maltodextrin glucosidase (maltopentaose) (EC 3.2.1.20, 3.2.1.74), encoded by XNR_RS27010 or XNR_RS05105 or XNR_RS23015 or XNR_RS06910.
- Maltotetraose + H2O -> Maltotriose + D-Glucose in the cytoplasm. Maltodextrin glucosidase (maltotetraose), encoded by XNR_RS27010 or XNR_RS05105 or XNR_RS23015 or XNR_RS06910.
- H2O + Maltotriose -> D-Glucose + Maltose in the cytoplasm. Maltodextrin glucosidase (maltotriose) (EC 3.2.1.20), encoded by XNR_RS27010 or XNR_RS05105 or XNR_RS23015 or XNR_RS06910.
- H2O + Maltose -> 2 D-Glucose in the cytoplasm. alpha-glucosidase (EC 3.2.1.20), encoded by XNR_RS27010 or XNR_RS05105 or XNR_RS23015 or XNR_RS06910.
- Acetyl-CoA + Maltose <-> CoA + Acetyl-maltose in the cytoplasm. maltose O-acetyltransferase (EC 2.3.1.79), encoded by XNR_RS28660.
- Maltopentaose + Phosphate <-> Maltotetraose + D-Glucose 1-phosphate in the cytoplasm. Maltodextrin phosphorylase (maltopentaose) (EC 2.4.1.1), encoded by XNR_RS06895.
- Maltohexaose + Phosphate <-> Maltopentaose + D-Glucose 1-phosphate in the cytoplasm. Maltodextrin phosphorylase (maltohexaose) (EC 2.4.1.1), encoded by XNR_RS06895.
- Maltoheptaose + Phosphate <-> D-Glucose 1-phosphate + Maltohexaose in the cytoplasm. Maltodextrin phosphorylase (maltoheptaose) (EC 2.4.1.1), encoded by XNR_RS06895.
- alpha-D-Galactose 1-phosphate + UDPglucose <-> UDPgalactose + D-Glucose 1-phosphate in the cytoplasm. UDPglucose--hexose-1-phosphate uridylyltransferase (EC 2.7.7.12), encoded by XNR_RS10310.
- UDPglucose <-> UDPgalactose in the cytoplasm. UDPglucose 4-epimerase (EC 5.1.3.2), encoded by XNR_RS09310 or XNR_RS10305 or XNR_RS12140 or XNR_RS17465.
- 1,4-alpha-D-glucan -> Maltohexaose in the extracellular. alpha-amylase, encoded by XNR_RS23030.
- H2O + Maltohexaose -> D-Glucose + Maltopentaose in the extracellular. Maltodextrin glucosidase (maltohexaose), encoded by SCO7019 or XNR_RS23025.
- H2O + Maltopentaose -> D-Glucose + Maltotetraose in the extracellular. Maltodextrin glucosidase (maltopentaose), encoded by SCO7019 or XNR_RS23025.
- Maltotetraose + H2O -> Maltotriose + D-Glucose in the extracellular. Maltodextrin glucosidase (maltotetraose), encoded by SCO7019 or XNR_RS23025.
- H2O + Maltotriose -> D-Glucose + Maltose in the extracellular. Maltodextrin glucosidase (maltotriose) (EC 3.2.1.20), encoded by SCO7019 or XNR_RS23025.
- N-acetylmuramate 6-phosphate + H2O -> N-Acetyl-D-glucosamine 6-phosphate + D-Lactate in the cytoplasm. N-acetylmuramate 6-phosphate hydrolase (EC 4.2.1.126), encoded by XNR_RS11835.
- H2O + N-Acetyl-D-glucosamine 6-phosphate -> D-Glucosamine 6-phosphate + Acetate in the cytoplasm. N-acetylglucosamine-6-phosphate deacetylase (EC 3.5.1.25), encoded by XNR_RS11950.
- H2O + D-Glucosamine 6-phosphate -> D-Fructose 6-phosphate + Ammonium in the cytoplasm. glucosamine-6-phosphate deaminase (EC 3.5.99.6), encoded by XNR_RS07790.
- H+ + D-Glyceraldehyde + NADH <-> NAD+ + Glycerol in the cytoplasm. alcohol dehydrogenase (glycerol) (EC 1.1.1.21, 1.1.1.72), encoded by XNR_RS19970 or XNR_RS28285 or XNR_RS20955 or XNR_RS15390 or XNR_RS27770 or XNR_RS27780 or XNR_RS07630.
- NADPH + D-Glyceraldehyde + H+ <-> NADP+ + Glycerol in the cytoplasm. alcohol dehydrogenase (glycerol, NADP) (EC 1.1.1.2, 1.1.1.21, 1.1.1.372), encoded by XNR_RS19970 or XNR_RS27770.
- Glycerol + NAD+ -> NADH + H+ + Dihydroxyacetone in the cytoplasm. Glycerol dehydrogenase (EC 1.1.1.6), encoded by XNR_RS01355.
- ATP + Dihydroxyacetone -> Dihydroxyacetone phosphate + H+ + ADP in the cytoplasm. dihydroxyacetone kinase (EC 2.7.1.29), encoded by XNR_RS23165.
- NADP+ + Glycerol 3-phosphate <-> Dihydroxyacetone phosphate + H+ + NADPH in the cytoplasm. glycerol-3-phosphate dehydrogenase (NADP) (EC 1.1.1.94), encoded by XNR_RS06195.
- D-Tagatose 1,6-biphosphate <-> Dihydroxyacetone phosphate + Glyceraldehyde 3-phosphate in the cytoplasm. Tagatose-bisphosphate aldolase (EC 4.1.2.40), encoded by SCO5848 and XNR_RS11970.
- Glycerol + ATP -> Glycerol 3-phosphate + ADP + H+ in the cytoplasm. glycerol kinase (EC 2.7.1.30), encoded by XNR_RS28530 or XNR_RS25615 or XNR_RS28530 or XNR_RS25615.
- NAD+ + H2O + Formaldehyde -> Formate + 2 H+ + NADH in the cytoplasm. aldehyde dehydrogenase (formaldehyde, NAD) (EC 1.2.1.46), encoded by XNR_RS27295 or XNR_RS12005 or XNR_RS04530 or XNR_RS04500.
- NAD+ + Formate -> CO2 + NADH in the cytoplasm. formate dehydrogenase (EC 1.2.1.2), encoded by XNR_RS00575 or XNR_RS24160.
- Formyl-CoA + Oxalate <-> Oxalyl-CoA + Formate in the cytoplasm. Formyl-CoA Transferase (EC 2.8.3.16), encoded by XNR_RS22650 or XNR_RS01480 or XNR_RS24000.
- H+ + Oxalyl-CoA -> Formyl-CoA + CO2 in the cytoplasm. Oxalyl-CoA decarboxylase (EC 4.1.1.8), encoded by XNR_RS03160 or XNR_RS06545 or XNR_RS03295.
- NAD+ + Phenylacetaldehyde + H2O -> 2 H+ + Phenylacetic acid + NADH in the cytoplasm. aldehyde dehydrogenase (phenylacetaldehyde, NAD), encoded by XNR_RS19230 or XNR_RS05885 or XNR_RS07370 or XNR_RS05850 or XNR_RS01790 or XNR_RS16955 or XNR_RS25875 or XNR_RS19845 or XNR_RS23090 or XNR_RS00745 or XNR_RS18910 or XNR_RS20990 or XNR_RS01500 or XNR_RS05790.
- CoA + Phenylacetic acid + ATP -> AMP + Phenylacetyl-CoA + Diphosphate in the cytoplasm. phenylacetate-CoA ligase (EC 6.2.1.30), encoded by XNR_RS10700.
- O2 + H+ + Phenylacetyl-CoA + NADPH -> Ring 1,2-epoxyphenylacetyl-CoA + NADP+ + H2O in the cytoplasm. ring 1,2-phenylacetyl-CoA epoxidase (NADPH), encoded by XNR_RS29180 and XNR_RS10730 and XNR_RS10735 and XNR_RS10740 and XNR_RS29170 and XNR_RS29165 and XNR_RS10745 and XNR_RS29160 and XNR_RS10750.
- Ring 1,2-epoxyphenylacetyl-CoA <-> 2-oxepin-2(3H)-ylideneacetyl-CoA in the cytoplasm. ring 1,2-epoxyphenylacetyl-CoA isomerase (oxepin-CoA forming), encoded by XNR_RS08230 or XNR_RS06840.
- H2O + Phenylacetyl-CoA -> Phenylacetic acid + H+ + CoA in the cytoplasm. phenylacetyl-CoA thioesterase, encoded by XNR_RS10705.
- 2 H+ + Allantoate + 2 H2O -> 2 Ammonium + (-)-Ureidoglycolate + CO2 in the cytoplasm. allantoate amidohydrolase (EC 3.5.3.9), encoded by XNR_RS09770.
- Cellobiose + H2O -> 2 D-Glucose in the cytoplasm. b-glucosidase (cellobiose), encoded by XNR_RS22325 or XNR_RS00770 or XNR_RS27820 or XNR_RS09785 or XNR_RS20640 or XNR_RS27820 or XNR_RS09785 or XNR_RS20640 or XNR_RS22325 or XNR_RS22325 or XNR_RS00770.
- H2O + N,N'-diacetylchitobiose -> 2 N-Acetyl-D-glucosamine in the cytoplasm. diacetylchitobiose hydrolase, encoded by XNR_RS07795 or XNR_RS20930 or XNR_RS09105.
- 2-Dehydro-3-deoxy-D-gluconate + ATP -> H+ + ADP + 2-Dehydro-3-deoxy-D-gluconate 6-phosphate in the cytoplasm. 2-dehydro-3-deoxygluconokinase (EC 2.7.1.178, 2.7.1.45), encoded by XNR_RS20145 or XNR_RS20145.
- Deoxyribose + ATP -> 2-Deoxy-D-ribose 5-phosphate + H+ + ADP in the cytoplasm. Deoxyribokinase (EC 2.7.1.15), encoded by XNR_RS01830.
- 2-Deoxy-D-ribose 5-phosphate -> Acetaldehyde + Glyceraldehyde 3-phosphate in the cytoplasm. deoxyribose-phosphate aldolase (EC 4.1.2.4), encoded by XNR_RS19850.
- NAD+ + Acetaldehyde + H2O -> 2 H+ + NADH + Acetate in the cytoplasm. aldehyde dehydrogenase (acetaldehyde, NAD) (EC 1.2.1.3, 1.2.1.5), encoded by XNR_RS19230 or XNR_RS05885 or XNR_RS07370 or XNR_RS05850 or XNR_RS01790 or XNR_RS16955 or XNR_RS25875 or XNR_RS19845 or XNR_RS23090 or XNR_RS00745 or XNR_RS18910 or XNR_RS20990 or XNR_RS01500 or XNR_RS05790 or XNR_RS19230 or XNR_RS05885 or XNR_RS07370 or XNR_RS05850 or XNR_RS01790 or XNR_RS16955 or XNR_RS25875 or XNR_RS19845 or XNR_RS23090 or XNR_RS00745 or XNR_RS18910 or XNR_RS20990 or XNR_RS01500 or XNR_RS05790 or XNR_RS19230 or XNR_RS05885 or XNR_RS07370 or XNR_RS05850 or XNR_RS01790 or XNR_RS16955 or XNR_RS25875 or XNR_RS19845 or XNR_RS23090 or XNR_RS00745 or XNR_RS18910 or XNR_RS20990 or XNR_RS01500 or XNR_RS05790.
- 2-Deoxy-D-ribose 1-phosphate <-> 2-Deoxy-D-ribose 5-phosphate in the cytoplasm. phosphopentomutase 2 (deoxyribose) (EC 5.4.2.7), encoded by XNR_RS27690.
- D-tartrate -> H2O + Oxaloacetate in the cytoplasm. D(-)-tartrate dehydratase (EC 4.2.1.81), encoded by XNR_RS20465.
- ATP + D-Fructose 1-phosphate -> H+ + ADP + D-Fructose 1,6-bisphosphate in the cytoplasm. fructose-1-phosphate kinase (EC 2.7.1.56), encoded by XNR_RS11965 or XNR_RS00135.
- D-Galactonate -> H2O + 2-Dehydro-3-deoxy-D-galactonate in the cytoplasm. galactonate dehydratase (EC 4.2.1.140, 4.2.1.6), encoded by XNR_RS28350.
- ATP + D-Galactose <-> H+ + ADP + alpha-D-Galactose 1-phosphate in the cytoplasm. galactokinase (EC 2.7.1.6), encoded by XNR_RS10300.
- NAD+ + D-Glyceraldehyde + H2O <-> 2 H+ + (R)-Glycerate + NADH in the cytoplasm. D-Glyceraldehyde dehydrogenase (EC 1.2.1.3), encoded by XNR_RS19230 or XNR_RS05885 or XNR_RS07370 or XNR_RS05850 or XNR_RS01790 or XNR_RS16955 or XNR_RS25875 or XNR_RS19845 or XNR_RS23090 or XNR_RS00745 or XNR_RS18910 or XNR_RS20990 or XNR_RS01500 or XNR_RS05790 or XNR_RS19230 or XNR_RS05885 or XNR_RS07370 or XNR_RS05850 or XNR_RS01790 or XNR_RS16955 or XNR_RS25875 or XNR_RS19845 or XNR_RS23090 or XNR_RS00745 or XNR_RS18910 or XNR_RS20990 or XNR_RS01500 or XNR_RS05790 or XNR_RS19230 or XNR_RS05885 or XNR_RS07370 or XNR_RS05850 or XNR_RS01790 or XNR_RS16955 or XNR_RS25875 or XNR_RS19845 or XNR_RS23090 or XNR_RS00745 or XNR_RS18910 or XNR_RS20990 or XNR_RS01500 or XNR_RS05790.
- 2-Hydroxy-3-oxopropanoate + NADH + H+ <-> (R)-Glycerate + NAD+ in the cytoplasm. tartronate semialdehyde reductase (EC 1.1.1, 1.1.1.60), encoded by XNR_RS03150 or XNR_RS00730.
- Glycolate + O2 -> Hydrogen peroxide + Glyoxylate in the cytoplasm. Glycolate oxidase (EC 1.1.3.15), encoded by XNR_RS08925 or XNR_RS28905.
- Glycolate + Menaquinone 9 -> Menaquinol 9 + Glyoxylate in the cytoplasm. Glycolate oxidase, encoded by XNR_RS08925 or XNR_RS28905.
- Hydroxypyruvate <-> 2-Hydroxy-3-oxopropanoate in the cytoplasm. hydroxypyruvate isomerase (EC 5.3.1.22), encoded by XNR_RS03145.
- NAD+ + L-Lactaldehyde + H2O -> 2 H+ + L-Lactate + NADH in the cytoplasm. lactaldehyde dehydrogenase (EC 1.2.1.22), encoded by XNR_RS19230 or XNR_RS05885 or XNR_RS07370 or XNR_RS05850 or XNR_RS01790 or XNR_RS16955 or XNR_RS25875 or XNR_RS19845 or XNR_RS23090 or XNR_RS00745 or XNR_RS18910 or XNR_RS20990 or XNR_RS01500 or XNR_RS05790.
- Maltoheptaose + H2O -> D-Glucose + Maltohexaose in the extracellular. Maltodextrin glucosidase (maltoheptaose), encoded by SCO7019 or XNR_RS23025.
- 3-oxo-5,6-dehydrosuberyl-CoA + CoA -> Acetyl-CoA + 2,3-dehydroadipyl-CoA in the cytoplasm. 3-oxo-5,6-dehydrosuberyl-CoA thiolase (EC 2.3.1.223), encoded by (XNR_RS08230 and XNR_RS06840 and XNR_RS09855 and XNR_RS03775 and XNR_RS10715 and XNR_RS07130 and XNR_RS17755 and XNR_RS01060 and XNR_RS01470) or XNR_RS09855 or XNR_RS03775 or XNR_RS10715 or XNR_RS07130 or XNR_RS17755 or XNR_RS01060 or XNR_RS01470 or XNR_RS09855 or XNR_RS03775 or XNR_RS10715 or XNR_RS07130 or XNR_RS01060 or XNR_RS01470.
- 2,3-dehydroadipyl-CoA + H2O <-> (3S)-3-Hydroxyadipyl-CoA in the cytoplasm. 2,3-dehydroadipyl-CoA hydratase (EC 4.2.1.17), encoded by XNR_RS25980 or XNR_RS07200 or XNR_RS01465 or XNR_RS03780 or XNR_RS02235.
- (3S)-3-Hydroxyadipyl-CoA + NAD+ <-> NADH + 3-Oxoadipyl-CoA + H+ in the cytoplasm. 3-hydroxyadipyl-CoA dehydrogenase (NAD+) (EC 1.1.1.157, 1.1.1.35), encoded by XNR_RS25980 or XNR_RS07200 or XNR_RS01465 or XNR_RS01080 or XNR_RS02235 or XNR_RS10725 or XNR_RS25980 or XNR_RS07200 or XNR_RS01465 or XNR_RS01080 or XNR_RS03780 or XNR_RS02235 or XNR_RS10725.
- CoA + 3-Oxoadipyl-CoA -> Acetyl-CoA + Succinyl-CoA in the cytoplasm. 3-oxoadipyl-CoA thiolase (EC 2.3.1.16, 2.3.1.174), encoded by XNR_RS09855 or XNR_RS03775 or XNR_RS10715 or XNR_RS07130 or XNR_RS17755 or XNR_RS01060 or XNR_RS01470 or XNR_RS09855 or XNR_RS03775 or XNR_RS10715 or XNR_RS07130 or XNR_RS17755 or XNR_RS01060 or XNR_RS01470.
- D-Tagatose 6-phosphate + ATP -> H+ + D-Tagatose 1,6-biphosphate + ADP in the cytoplasm. Phosphofructokinase (EC 2.7.1.11, 2.7.1.144, 2.7.1.56), encoded by XNR_RS27740 or XNR_RS06970 or XNR_RS27740 or XNR_RS06970.
- D-Mannose 1-phosphate <-> D-Mannose 6-phosphate in the cytoplasm. phosphomannomutase (EC 5.4.2.8), encoded by XNR_RS09485 or XNR_RS27055 or XNR_RS09545.
- alpha-D-Ribose 1-phosphate <-> alpha-D-Ribose 5-phosphate in the cytoplasm. phosphopentomutase (EC 5.4.2, 5.4.2.2, 5.4.2.7), encoded by XNR_RS27690.
- ATP + D-Ribose -> alpha-D-Ribose 5-phosphate + ADP + H+ in the cytoplasm. ribokinase (EC 2.7.1.15), encoded by XNR_RS01830.
- H2O + Sucrose -> D-Fructose + D-Glucose in the cytoplasm. sucrose hydrolyzing enzyme (EC 2.4.1.10, 2.4.1.4, 2.4.1.9), encoded by XNR_RS27010 or XNR_RS05105 or XNR_RS23015 or XNR_RS06910.
- O2 + 2-Oxoglutarate + Taurine -> Aminoacetaldehyde + H+ + Sulfite + CO2 + Succinate in the cytoplasm. Taurine dioxygenase (EC 1.14.11.17), encoded by XNR_RS27700.
- D-Xylose <-> D-Xylulose in the cytoplasm. xylose isomerase (EC 5.3.1.5), encoded by XNR_RS00950.
- D-Xylulose + ATP -> H+ + D-Xylulose 5-phosphate + ADP in the cytoplasm. xylulokinase (EC 2.7.1.17), encoded by XNR_RS22150 or XNR_RS00955.
- CoA + Propionate (n-C3:0) + ATP -> AMP + Diphosphate + Propanoyl-CoA in the cytoplasm. acetyl-CoA synthase (propionate) (EC 6.2.1.17), encoded by XNR_RS03175 or XNR_RS22765 or XNR_RS13480 or XNR_RS27015.
- Propanoyl-CoA + Phosphate -> CoA + Propanoyl phosphate in the cytoplasm. Phosphate acetyltransferase (EC 2.3.1.222, 2.3.1.8), encoded by XNR_RS06975.
- Propanoyl phosphate + ADP <-> Propionate (n-C3:0) + ATP in the cytoplasm. Propionate kinase (EC 2.7.2.15), encoded by XNR_RS06980.

Genes: XNR_RS09855, XNR_RS03775, XNR_RS10715, XNR_RS07130, XNR_RS17755, XNR_RS01060, XNR_RS01470, XNR_RS04960, XNR_RS04475, XNR_RS27235, XNR_RS24800, XNR_RS04485, XNR_RS21780, XNR_RS21225, XNR_RS23030, XNR_RS11835, XNR_RS03175, XNR_RS22765, XNR_RS13480, XNR_RS27015, XNR_RS11950, XNR_RS19970, XNR_RS28285, XNR_RS20955, XNR_RS15390, XNR_RS27770, XNR_RS27780, XNR_RS07630, XNR_RS27295, XNR_RS12005, XNR_RS04530, XNR_RS04500, XNR_RS19230, XNR_RS05885, XNR_RS07370, XNR_RS05850, XNR_RS01790, XNR_RS16955, XNR_RS25875, XNR_RS19845, XNR_RS23090, XNR_RS00745, XNR_RS18910, XNR_RS20990, XNR_RS01500, XNR_RS05790, XNR_RS09770, XNR_RS21260, XNR_RS22325, XNR_RS00770, XNR_RS27820, XNR_RS09785, XNR_RS20640, XNR_RS07795, XNR_RS20930, XNR_RS09105, XNR_RS20145, XNR_RS25980, XNR_RS07200, XNR_RS01465, XNR_RS03780, XNR_RS02235, XNR_RS23165, XNR_RS01830, XNR_RS19850, XNR_RS20465, XNR_RS00575, XNR_RS24160, XNR_RS22650, XNR_RS01480, XNR_RS24000, XNR_RS11965, XNR_RS00135, XNR_RS06195, XNR_RS07790, XNR_RS28350, XNR_RS10300, XNR_RS28660, XNR_RS01355, XNR_RS08925, XNR_RS28905, XNR_RS28530, XNR_RS25615, XNR_RS25505, XNR_RS01080, XNR_RS10725, XNR_RS03080, XNR_RS03145, XNR_RS27010, XNR_RS05105, XNR_RS23015, XNR_RS06910, XNR_RS09465, SCO7019, XNR_RS23025, XNR_RS06895, XNR_RS03160, XNR_RS06545, XNR_RS03295, XNR_RS08230, XNR_RS06840, XNR_RS29180, XNR_RS10730, XNR_RS10735, XNR_RS10740, XNR_RS29170, XNR_RS29165, XNR_RS10745, XNR_RS29160, XNR_RS10750, XNR_RS10700, XNR_RS10705, XNR_RS27740, XNR_RS06970, XNR_RS27690, XNR_RS09485, XNR_RS27055, XNR_RS09545, XNR_RS06980, XNR_RS06975, XNR_RS27700, SCO5848, XNR_RS11970, XNR_RS11910, XNR_RS11905, XNR_RS03150, XNR_RS00730, XNR_RS09310, XNR_RS10305, XNR_RS12140, XNR_RS17465, XNR_RS10310, XNR_RS00950, XNR_RS22150, XNR_RS00955